A KEGG organism pathway
Organism: Massilia oculi (Prokaryotes > Bacteria > Betaproteobacteria > Massilia) (part 4 of 8)
Projected from a reference pathway through KEGG orthologs, so not all of it need apply to this organism.

Reaction sequence 59 (genes listed for only part of it):
8) 3-Oxotetradecanoyl-CoA <=> Lauroyl-CoA + Acetyl-CoA. Lauroyl-CoA + Acetyl-CoA <=> CoA + 3-Oxotetradecanoyl-CoA (R03858, EC 2.3.1.16). Catalysed by acetyl-CoA acyltransferase: DIR46_11320.
9) Lauroyl-CoA <=> 2-trans-Dodecenoyl-CoA. Lauroyl-CoA + FAD <=> 2-trans-Dodecenoyl-CoA + FADH2 (R03857, EC 1.3.8.7). Catalysed by acyl-CoA dehydrogenase: DIR46_23675.
10) 2-trans-Dodecenoyl-CoA <=> (S)-3-Hydroxydodecanoyl-CoA. Reaction R04170. No gene is listed for this step.
11) (S)-3-Hydroxydodecanoyl-CoA <=> 3-Oxododecanoyl-CoA. (S)-3-Hydroxydodecanoyl-CoA + NAD+ <=> 3-Oxododecanoyl-CoA + NADH + H+ (R04741, EC 1.1.1.35). Catalysed by 3-hydroxyacyl-CoA dehydrogenase: DIR46_00995, DIR46_11325.
12) 3-Oxododecanoyl-CoA <=> Decanoyl-CoA + Acetyl-CoA. Decanoyl-CoA + Acetyl-CoA <=> CoA + 3-Oxododecanoyl-CoA (R04742, EC 2.3.1.16). Catalysed by acetyl-CoA acyltransferase: DIR46_11320.
13) Decanoyl-CoA <=> trans-Dec-2-enoyl-CoA. Decanoyl-CoA + FAD <=> trans-Dec-2-enoyl-CoA + FADH2 (R04754, EC 1.3.8.7). Catalysed by acyl-CoA dehydrogenase: DIR46_23675.
14) trans-Dec-2-enoyl-CoA <=> (S)-Hydroxydecanoyl-CoA. Reaction R04744. No gene is listed for this step.
15) (S)-Hydroxydecanoyl-CoA <=> 3-Oxodecanoyl-CoA. (S)-Hydroxydecanoyl-CoA + NAD+ <=> 3-Oxodecanoyl-CoA + NADH + H+ (R04743, EC 1.1.1.35). Catalysed by 3-hydroxyacyl-CoA dehydrogenase: DIR46_00995, DIR46_11325.
16) 3-Oxodecanoyl-CoA <=> Octanoyl-CoA + Acetyl-CoA. Octanoyl-CoA + Acetyl-CoA <=> CoA + 3-Oxodecanoyl-CoA (R03778, EC 2.3.1.16). Catalysed by acetyl-CoA acyltransferase: DIR46_11320.
17) Octanoyl-CoA <=> trans-Oct-2-enoyl-CoA. Octanoyl-CoA + FAD <=> trans-Oct-2-enoyl-CoA + FADH2 (R03777, EC 1.3.8.7). Catalysed by acyl-CoA dehydrogenase: DIR46_23675.
18) trans-Oct-2-enoyl-CoA <=> (S)-3-Hydroxyoctanoyl-CoA. Reaction R04746. No gene is listed for this step.
19) (S)-3-Hydroxyoctanoyl-CoA <=> 3-Oxooctanoyl-CoA. (S)-3-Hydroxyoctanoyl-CoA + NAD+ <=> 3-Oxooctanoyl-CoA + NADH + H+ (R04745, EC 1.1.1.35). Catalysed by 3-hydroxyacyl-CoA dehydrogenase: DIR46_00995, DIR46_11325.
20) 3-Oxooctanoyl-CoA <=> Hexanoyl-CoA + Acetyl-CoA. Hexanoyl-CoA + Acetyl-CoA <=> CoA + 3-Oxooctanoyl-CoA (R04747, EC 2.3.1.16). Catalysed by acetyl-CoA acyltransferase: DIR46_11320.
21) Hexanoyl-CoA <=> trans-Hex-2-enoyl-CoA. Hexanoyl-CoA + FAD <=> trans-Hex-2-enoyl-CoA + FADH2 (R04751, EC 1.3.8.1, 1.3.8.7). Catalysed by butyryl-CoA dehydrogenase: DIR46_14200; acyl-CoA dehydrogenase: DIR46_23675.
22) trans-Hex-2-enoyl-CoA <=> (S)-Hydroxyhexanoyl-CoA. Reaction R04749. No gene is listed for this step.
23) (S)-Hydroxyhexanoyl-CoA <=> 3-Oxohexanoyl-CoA. (S)-Hydroxyhexanoyl-CoA + NAD+ <=> 3-Oxohexanoyl-CoA + NADH + H+ (R04748, EC 1.1.1.35). Catalysed by 3-hydroxyacyl-CoA dehydrogenase: DIR46_00995, DIR46_11325.
24) 3-Oxohexanoyl-CoA <=> Butanoyl-CoA + Acetyl-CoA. Acetyl-CoA + Butanoyl-CoA <=> CoA + 3-Oxohexanoyl-CoA (R01177, EC 2.3.1.16, 2.3.1.9). Catalysed by acetyl-CoA C-acetyltransferase: DIR46_13290, DIR46_14210; acetyl-CoA acyltransferase: DIR46_11320.
25) Butanoyl-CoA <=> Crotonoyl-CoA. Butanoyl-CoA + FAD <=> FADH2 + Crotonoyl-CoA (R01175, EC 1.3.8.1, 1.3.8.7). Catalysed by butyryl-CoA dehydrogenase: DIR46_14200; acyl-CoA dehydrogenase: DIR46_23675.
26) Crotonoyl-CoA <=> (S)-3-Hydroxybutanoyl-CoA. Reaction R03026. No gene is listed for this step.
27) (S)-3-Hydroxybutanoyl-CoA <=> Acetoacetyl-CoA. (S)-3-Hydroxybutanoyl-CoA + NAD+ <=> Acetoacetyl-CoA + NADH + H+ (R01975, EC 1.1.1.35). Catalysed by 3-hydroxyacyl-CoA dehydrogenase: DIR46_00995, DIR46_11325.
28) Acetoacetyl-CoA <=> Acetyl-CoA. 2 Acetyl-CoA <=> CoA + Acetoacetyl-CoA (R00238, EC 2.3.1.16, 2.3.1.9). Catalysed by acetyl-CoA C-acetyltransferase: DIR46_13290, DIR46_14210; acetyl-CoA acyltransferase: DIR46_11320.

Reaction sequence 60 (genes listed for only part of it):
1) CO2 + D-Ribulose 1,5-bisphosphate <=> 3-Phospho-D-glycerate. Reaction R00024. No gene is listed for this step.
2) 3-Phospho-D-glycerate <=> 3-Phospho-D-glyceroyl phosphate. Reaction R01512 (pgk), as in step 4 of reaction sequence 12.
3) 3-Phospho-D-glyceroyl phosphate <=> D-Glyceraldehyde 3-phosphate. Reaction R01061 (gap), as in step 5 of reaction sequence 12.
4) D-Glyceraldehyde 3-phosphate <=> Glycerone phosphate. Reaction R01015 (DIR46_21510), as in step 6 of reaction sequence 12.
5) D-Glyceraldehyde 3-phosphate + Glycerone phosphate <=> D-Fructose 1,6-bisphosphate. Reaction R01068 (DIR46_16190), as in step 7 of reaction sequence 12.
6) D-Fructose 1,6-bisphosphate <=> D-Fructose 6-phosphate. Reaction R00762 (DIR46_18005), as in step 8 of reaction sequence 12.
7) D-Fructose 6-phosphate + D-Glyceraldehyde 3-phosphate <=> D-Erythrose 4-phosphate + D-Xylulose 5-phosphate (R01067, EC 2.2.1.1). Catalysed by transketolase: tkt (DIR46_08175).
8) D-Erythrose 4-phosphate + Glycerone phosphate <=> Sedoheptulose 1,7-bisphosphate. Sedoheptulose 1,7-bisphosphate <=> Glycerone phosphate + D-Erythrose 4-phosphate (R01829, EC 4.1.2.13). Catalysed by fructose-bisphosphate aldolase, class II: DIR46_16190.
9) From the product of step 7: D-Erythrose 4-phosphate + D-Fructose 6-phosphate <=> Sedoheptulose 7-phosphate + D-Glyceraldehyde 3-phosphate. Sedoheptulose 7-phosphate + D-Glyceraldehyde 3-phosphate <=> D-Erythrose 4-phosphate + D-Fructose 6-phosphate (R08575, EC 2.2.1.2). Catalysed by transaldolase: tal (DIR46_19620).
10) From the product of step 8: Sedoheptulose 1,7-bisphosphate <=> Sedoheptulose 7-phosphate. Reaction R01845. No gene is listed for this step.
11) Sedoheptulose 7-phosphate + D-Glyceraldehyde 3-phosphate <=> D-Ribose 5-phosphate + D-Xylulose 5-phosphate (R01641, EC 2.2.1.1). Catalysed by transketolase: tkt.
12) D-Ribose 5-phosphate <=> D-Ribulose 5-phosphate (R01056, EC 5.3.1.6). Catalysed by ribose 5-phosphate isomerase A: DIR46_19780.
13) From the product of step 11: D-Xylulose 5-phosphate <=> D-Ribulose 5-phosphate. Reaction R01529. No gene is listed for this step.
14) D-Ribulose 5-phosphate <=> D-Ribulose 1,5-bisphosphate. Reaction R01523. No gene is listed for this step.

Reaction sequence 61 (genes listed for only part of it):
1) UDP-N-acetyl-alpha-D-glucosamine <=> UDP-3-O-(3-hydroxytetradecanoyl)-N-acetylglucosamine. (3R)-3-Hydroxytetradecanoyl-[acyl-carrier protein] + UDP-N-acetyl-alpha-D-glucosamine <=> Acyl-carrier protein + UDP-3-O-(3-hydroxytetradecanoyl)-N-acetylglucosamine (R04567, EC 2.3.1.129). Catalysed by UDP-N-acetylglucosamine acyltransferase: DIR46_24460.
2) UDP-3-O-(3-hydroxytetradecanoyl)-N-acetylglucosamine <=> UDP-3-O-(3-hydroxytetradecanoyl)-D-glucosamine. UDP-3-O-(3-hydroxytetradecanoyl)-N-acetylglucosamine + H2O <=> UDP-3-O-(3-hydroxytetradecanoyl)-D-glucosamine + Acetate (R04587, EC 3.5.1.108). Catalysed by UDP-3-O-[3-hydroxymyristoyl] N-acetylglucosamine deacetylase: DIR46_08895.
3) UDP-3-O-(3-hydroxytetradecanoyl)-D-glucosamine <=> UDP-2,3-bis(3-hydroxytetradecanoyl)glucosamine. UDP-3-O-(3-hydroxytetradecanoyl)-D-glucosamine + (3R)-3-Hydroxytetradecanoyl-[acyl-carrier protein] <=> UDP-2,3-bis(3-hydroxytetradecanoyl)glucosamine + Acyl-carrier protein (R04550, EC 2.3.1.191). Catalysed by UDP-3-O-[3-hydroxymyristoyl] glucosamine N-acyltransferase: lpxD (DIR46_24450).
4) UDP-2,3-bis(3-hydroxytetradecanoyl)glucosamine <=> Lipid X. UDP-2,3-bis(3-hydroxytetradecanoyl)glucosamine + H2O <=> UMP + Lipid X (R04549, EC 3.6.1.54). Catalysed by UDP-2,3-diacylglucosamine hydrolase: DIR46_03430.
5) UDP-2,3-bis(3-hydroxytetradecanoyl)glucosamine + Lipid X <=> Lipid A disaccharide. UDP-2,3-bis(3-hydroxytetradecanoyl)glucosamine + Lipid X <=> UDP + Lipid A disaccharide (R04606, EC 2.4.1.182). Catalysed by lipid-A-disaccharide synthase: lpxB (DIR46_24465).
6) Lipid A disaccharide <=> 2,3,2'3'-Tetrakis(3-hydroxytetradecanoyl)-D-glucosaminyl-1,6-beta-D-glucosamine 1,4'-bisphosphate. ATP + Lipid A disaccharide <=> ADP + 2,3,2'3'-Tetrakis(3-hydroxytetradecanoyl)-D-glucosaminyl-1,6-beta-D-glucosamine 1,4'-bisphosphate (R04657, EC 2.7.1.130). Catalysed by tetraacyldisaccharide 4'-kinase: DIR46_05850.
7) 2,3,2'3'-Tetrakis(3-hydroxytetradecanoyl)-D-glucosaminyl-1,6-beta-D-glucosamine 1,4'-bisphosphate <=> 3-Deoxy-D-manno-octulosonyl-lipid IV(A). 2,3,2'3'-Tetrakis(3-hydroxytetradecanoyl)-D-glucosaminyl-1,6-beta-D-glucosamine 1,4'-bisphosphate + CMP-3-deoxy-D-manno-octulosonate <=> 3-Deoxy-D-manno-octulosonyl-lipid IV(A) + CMP (R04658, EC 2.4.99.12). Catalysed by 3-deoxy-D-manno-octulosonic-acid transferase: DIR46_17300.
8) 3-Deoxy-D-manno-octulosonyl-lipid IV(A) <=> KDO2-lipid IVA. 3-Deoxy-D-manno-octulosonyl-lipid IV(A) + CMP-3-deoxy-D-manno-octulosonate <=> KDO2-lipid IVA + CMP (R05074, EC 2.4.99.13). Catalysed by 3-deoxy-D-manno-octulosonic-acid transferase: DIR46_17300.
9) KDO2-lipid IVA <=> Lauroyl-KDO2-lipid IV(A). Dodecanoyl-[acyl-carrier protein] + KDO2-lipid IVA <=> Lauroyl-KDO2-lipid IV(A) + Acyl-carrier protein (R05146, EC 2.3.1.241). Catalysed by Kdo2-lipid IVA lauroyltransferase/acyltransferase: DIR46_12530, DIR46_12535.
10) Lauroyl-KDO2-lipid IV(A) <=> KDO2-lipid A. Reaction R05075. No gene is listed for this step.

Reaction sequence 62 (genes listed for only part of it):
1) alpha-D-Glucose <=> alpha-D-Glucose 6-phosphate. Reaction R01786 (DIR46_08085, DIR46_12890, DIR46_14745, DIR46_18455, DIR46_18485), as in step 1 of reaction sequence 49.
2) alpha-D-Glucose 6-phosphate <=> D-Fructose 6-phosphate (R13199, EC 5.3.1.9). Catalysed by glucose-6-phosphate isomerase: DIR46_19685.
3) D-Fructose 6-phosphate <=> D-Fructose 1,6-bisphosphate. Reaction R00756 or R05805. No gene is listed for this step.
4) D-Fructose 1,6-bisphosphate <=> Glycerone phosphate + D-Glyceraldehyde 3-phosphate. Reaction R01068 (DIR46_16190), as in step 7 of reaction sequence 12.
5) Glycerone phosphate <=> D-Glyceraldehyde 3-phosphate. Reaction R01015 (DIR46_21510), as in step 6 of reaction sequence 12.
6) D-Glyceraldehyde 3-phosphate <=> 3-Phospho-D-glyceroyl phosphate. Reaction R01061 (gap), as in step 5 of reaction sequence 12.
7) 3-Phospho-D-glyceroyl phosphate <=> 3-Phospho-D-glycerate. Reaction R01512 (pgk), as in step 4 of reaction sequence 12.
8) 3-Phospho-D-glycerate <=> 2-Phospho-D-glycerate. Reaction R01518 (DIR46_12680, DIR46_09765), as in step 3 of reaction sequence 12.
9) 2-Phospho-D-glycerate <=> Phosphoenolpyruvate. Reaction R00658 (DIR46_20065), as in step 2 of reaction sequence 12.
10) Phosphoenolpyruvate <=> Pyruvate. ATP + Pyruvate <=> ADP + Phosphoenolpyruvate (R00200, EC 2.7.1.40). Catalysed by pyruvate kinase: pyk (DIR46_16185).

Reaction sequence 63 (genes listed for only part of it):
1) L-Aspartate <=> 4-Phospho-L-aspartate. Reaction R00480 (DIR46_03395), as in step 1 of reaction sequence 8.
2) 4-Phospho-L-aspartate <=> L-Aspartate 4-semialdehyde. Reaction R02291 (asd), as in step 2 of reaction sequence 8.
3) L-Aspartate 4-semialdehyde <=> L-Homoserine. Reaction R01773 (DIR46_20565), as in step 3 of reaction sequence 21. Alternatively: Reaction R01775 (DIR46_20565), as in step 3 of reaction sequence 21.
4) L-Homoserine <=> O-Succinyl-L-homoserine. Succinyl-CoA + L-Homoserine <=> CoA + O-Succinyl-L-homoserine (R01777, EC 2.3.1.46). Catalysed by homoserine O-acetyltransferase/O-succinyltransferase: DIR46_10070.
5) O-Succinyl-L-homoserine <=> L-Cystathionine. Reaction R03260. No gene is listed for this step.
6) From the product of step 3: L-Homoserine <=> O-Phospho-L-homoserine. Reaction R01771 (DIR46_09565), as in step 4 of reaction sequence 21.
7) O-Phospho-L-homoserine <=> L-Cystathionine. Reaction R13363. No gene is listed for this step.
8) L-Cystathionine <=> L-Homocysteine. L-Cystathionine + H2O <=> L-Homocysteine + Ammonia + Pyruvate (R01286, EC 4.4.1.13). Catalysed by cysteine-S-conjugate beta-lyase: DIR46_01930.
9) L-Homocysteine <=> L-Methionine. 5-Methyltetrahydrofolate + L-Homocysteine <=> Tetrahydrofolate + L-Methionine (R00946, EC 2.1.1.13). Catalysed by 5-methyltetrahydrofolate--homocysteine methyltransferase: DIR46_09910. Alternatively: 5-Methyltetrahydropteroyltri-L-glutamate + L-Homocysteine <=> Tetrahydropteroyltri-L-glutamate + L-Methionine (R04405, EC 2.1.1.14). Catalysed by 5-methyltetrahydropteroyltriglutamate--homocysteine methyltransferase: DIR46_12025.

Reaction sequence 64 (genes listed for only part of it):
1) Malonyl-[acyl-carrier protein] <=> Malonyl-[acp] methyl ester. S-Adenosyl-L-methionine + Malonyl-[acyl-carrier protein] <=> S-Adenosyl-L-homocysteine + Malonyl-[acp] methyl ester (R09543, EC 2.1.1.197). Catalysed by malonyl-CoA O-methyltransferase: DIR46_09260.
2) Malonyl-[acp] methyl ester <=> 3-Ketoglutaryl-[acp] methyl ester. Malonyl-[acp] methyl ester + Malonyl-[acyl-carrier protein] <=> 3-Ketoglutaryl-[acp] methyl ester + CO2 + Acyl-carrier protein (R10115, EC 2.3.1.179). Catalysed by 3-oxoacyl-[acyl-carrier-protein] synthase II: fabF.
3) 3-Ketoglutaryl-[acp] methyl ester <=> 3-Hydroxyglutaryl-[acp] methyl ester. 3-Ketoglutaryl-[acp] methyl ester + NADPH + H+ <=> 3-Hydroxyglutaryl-[acp] methyl ester + NADP+ (R10116, EC 1.1.1.100). Catalysed by 3-oxoacyl-[acyl-carrier protein] reductase: DIR46_01070, DIR46_09125, DIR46_14850, fabG.
4) 3-Hydroxyglutaryl-[acp] methyl ester <=> Enoylglutaryl-[acp] methyl ester. 3-Hydroxyglutaryl-[acp] methyl ester <=> Enoylglutaryl-[acp] methyl ester + H2O (R10117, EC 4.2.1.59). Catalysed by 3-hydroxyacyl-[acyl-carrier-protein] dehydratase: fabZ.
5) Enoylglutaryl-[acp] methyl ester <=> Glutaryl-[acp] methyl ester. Enoylglutaryl-[acp] methyl ester + NADPH + H+ <=> Glutaryl-[acp] methyl ester + NADP+ (R10118, EC 1.3.1.10). Catalysed by enoyl-[acyl-carrier protein] reductase I: DIR46_04145, DIR46_22195.
6) Glutaryl-[acp] methyl ester <=> 3-Ketopimeloyl-[acp] methyl ester. Glutaryl-[acp] methyl ester + Malonyl-[acyl-carrier protein] <=> 3-Ketopimeloyl-[acp] methyl ester + CO2 + Acyl-carrier protein (R10119, EC 2.3.1.179). Catalysed by 3-oxoacyl-[acyl-carrier-protein] synthase II: fabF.
7) 3-Ketopimeloyl-[acp] methyl ester <=> 3-Hydroxypimeloyl-[acp] methyl ester. 3-Ketopimeloyl-[acp] methyl ester + NADPH + H+ <=> 3-Hydroxypimeloyl-[acp] methyl ester + NADP+ (R10120, EC 1.1.1.100). Catalysed by 3-oxoacyl-[acyl-carrier protein] reductase: DIR46_01070, DIR46_09125, DIR46_14850, fabG.
8) 3-Hydroxypimeloyl-[acp] methyl ester <=> Enoylpimeloyl-[acp] methyl ester. 3-Hydroxypimeloyl-[acp] methyl ester <=> Enoylpimeloyl-[acp] methyl ester + H2O (R10121, EC 4.2.1.59). Catalysed by 3-hydroxyacyl-[acyl-carrier-protein] dehydratase: fabZ.
9) Enoylpimeloyl-[acp] methyl ester <=> Pimeloyl-[acyl-carrier protein] methyl ester. Enoylpimeloyl-[acp] methyl ester + NADPH + H+ <=> Pimeloyl-[acyl-carrier protein] methyl ester + NADP+ (R10122, EC 1.3.1.10). Catalysed by enoyl-[acyl-carrier protein] reductase I: DIR46_04145, DIR46_22195.
10) Pimeloyl-[acyl-carrier protein] methyl ester <=> Pimeloyl-[acyl-carrier protein]. Reaction R09725. No gene is listed for this step.

Reaction sequence 65 (genes listed for only part of it):
1) beta-D-Glucose 6-phosphate <=> D-Glucono-1,5-lactone 6-phosphate. beta-D-Glucose 6-phosphate + NADP+ <=> D-Glucono-1,5-lactone 6-phosphate + NADPH + H+ (R02736, EC 1.1.1.363, 1.1.1.49). Catalysed by glucose-6-phosphate 1-dehydrogenase: zwf (DIR46_19640), zwf (DIR46_25220). Alternatively: beta-D-Glucose 6-phosphate + NAD+ <=> D-Glucono-1,5-lactone 6-phosphate + NADH + H+ (R10907, EC 1.1.1.363). Catalysed by glucose-6-phosphate 1-dehydrogenase: zwf.
2) D-Glucono-1,5-lactone 6-phosphate <=> 6-Phospho-D-gluconate. Reaction R02035. No gene is listed for this step.
3) 6-Phospho-D-gluconate <=> D-Ribulose 5-phosphate. Reaction R01528 or R10221. No gene is listed for this step.
4) D-Ribulose 5-phosphate <=> D-Xylulose 5-phosphate. Reaction R01529. No gene is listed for this step.
5) From the product of step 3: D-Ribulose 5-phosphate <=> D-Ribose 5-phosphate. Reaction R01056 (DIR46_19780), as in step 12 of reaction sequence 60.
6) D-Ribose 5-phosphate + D-Xylulose 5-phosphate <=> Sedoheptulose 7-phosphate + D-Glyceraldehyde 3-phosphate. Reaction R01641 (tkt), as in step 11 of reaction sequence 60.
7) Sedoheptulose 7-phosphate + D-Glyceraldehyde 3-phosphate <=> D-Erythrose 4-phosphate + D-Fructose 6-phosphate. Reaction R08575 (tal), as in step 9 of reaction sequence 60.
8) D-Erythrose 4-phosphate + D-Xylulose 5-phosphate <=> D-Fructose 6-phosphate + D-Glyceraldehyde 3-phosphate. Reaction R01067 (tkt), as in step 7 of reaction sequence 60.
9) D-Fructose 6-phosphate <=> alpha-D-Glucose 6-phosphate. Reaction R13199 (DIR46_19685), as in step 2 of reaction sequence 62.
10) alpha-D-Glucose 6-phosphate <=> beta-D-Glucose 6-phosphate (R02739, EC 5.1.3.15, 5.3.1.9). Catalysed by glucose-6-phosphate 1-epimerase: DIR46_17460; glucose-6-phosphate isomerase: DIR46_19685.

Reaction sequence 66 (genes listed for only part of it):
1) D-Glyceraldehyde 3-phosphate + Pyruvate <=> 1-Deoxy-D-xylulose 5-phosphate. Pyruvate + D-Glyceraldehyde 3-phosphate <=> 1-Deoxy-D-xylulose 5-phosphate + CO2 (R05636, EC 2.2.1.7). Catalysed by 1-deoxy-D-xylulose-5-phosphate synthase: DIR46_09495.
2) 1-Deoxy-D-xylulose 5-phosphate <=> 2-C-Methyl-D-erythritol 4-phosphate. 2-C-Methyl-D-erythritol 4-phosphate + NADP+ <=> 1-Deoxy-D-xylulose 5-phosphate + NADPH + H+ (R05688, EC 1.1.1.267). Catalysed by 1-deoxy-D-xylulose-5-phosphate reductoisomerase: DIR46_24430.
3) 2-C-Methyl-D-erythritol 4-phosphate <=> 4-(Cytidine 5'-diphospho)-2-C-methyl-D-erythritol. 2-C-Methyl-D-erythritol 4-phosphate + CTP <=> 4-(Cytidine 5'-diphospho)-2-C-methyl-D-erythritol + Diphosphate (R05633, EC 2.7.7.60). Catalysed by 2-C-methyl-D-erythritol 4-phosphate cytidylyltransferase: DIR46_21610.
4) 4-(Cytidine 5'-diphospho)-2-C-methyl-D-erythritol <=> 2-Phospho-4-(cytidine 5'-diphospho)-2-C-methyl-D-erythritol. 4-(Cytidine 5'-diphospho)-2-C-methyl-D-erythritol + ATP <=> 2-Phospho-4-(cytidine 5'-diphospho)-2-C-methyl-D-erythritol + ADP (R05634, EC 2.7.1.148). Catalysed by 4-diphosphocytidyl-2-C-methyl-D-erythritol kinase: DIR46_11605.
5) 2-Phospho-4-(cytidine 5'-diphospho)-2-C-methyl-D-erythritol <=> 2-C-Methyl-D-erythritol 2,4-cyclodiphosphate. 2-Phospho-4-(cytidine 5'-diphospho)-2-C-methyl-D-erythritol <=> 2-C-Methyl-D-erythritol 2,4-cyclodiphosphate + CMP (R05637, EC 4.6.1.12). Catalysed by 2-C-methyl-D-erythritol 2,4-cyclodiphosphate synthase: DIR46_21615.
6) 2-C-Methyl-D-erythritol 2,4-cyclodiphosphate <=> 1-Hydroxy-2-methyl-2-butenyl 4-diphosphate. 2-C-Methyl-D-erythritol 2,4-cyclodiphosphate + 2 Reduced ferredoxin <=> 1-Hydroxy-2-methyl-2-butenyl 4-diphosphate + H2O + 2 Oxidized ferredoxin (R08689, EC 1.17.7.1). Catalysed by (E)-4-hydroxy-3-methylbut-2-enyl-diphosphate synthase: ispG (DIR46_20960). Alternatively: 1-Hydroxy-2-methyl-2-butenyl 4-diphosphate + H2O + Oxidized flavodoxin <=> 2-C-Methyl-D-erythritol 2,4-cyclodiphosphate + Reduced flavodoxin (R10859, EC 1.17.7.3). Catalysed by (E)-4-hydroxy-3-methylbut-2-enyl-diphosphate synthase: ispG.
7) 1-Hydroxy-2-methyl-2-butenyl 4-diphosphate <=> Isopentenyl diphosphate. 1-Hydroxy-2-methyl-2-butenyl 4-diphosphate + 2 Reduced ferredoxin + 2 H+ <=> Isopentenyl diphosphate + 2 Oxidized ferredoxin + H2O (R05884, EC 1.17.7.4). Catalysed by 4-hydroxy-3-methylbut-2-en-1-yl diphosphate reductase: DIR46_18855.
8) Isopentenyl diphosphate <=> Dimethylallyl diphosphate. Reaction R01123. No gene is listed for this step.

Reaction sequence 67 (genes listed for only part of it):
1) Phenylacetic acid <=> Phenylacetyl-CoA. ATP + Phenylacetic acid + CoA <=> AMP + Diphosphate + Phenylacetyl-CoA (R02539, EC 6.2.1.30). Catalysed by phenylacetate-CoA ligase: paaF (DIR46_16845).
2) Phenylacetyl-CoA <=> 2-(1,2-Epoxy-1,2-dihydrophenyl)acetyl-CoA. Phenylacetyl-CoA + Oxygen + NADPH + H+ <=> 2-(1,2-Epoxy-1,2-dihydrophenyl)acetyl-CoA + H2O + NADP+ (R09838, EC 1.14.13.149). Catalysed by ring-1,2-phenylacetyl-CoA epoxidase subunit PaaA: DIR46_16805; ring-1,2-phenylacetyl-CoA epoxidase subunit PaaB: DIR46_16810; ring-1,2-phenylacetyl-CoA epoxidase subunit PaaC: paaI (DIR46_16815); ring-1,2-phenylacetyl-CoA epoxidase subunit PaaD: paaJ (DIR46_16820); ring-1,2-phenylacetyl-CoA epoxidase subunit PaaE: paaK (DIR46_16825).
3) 2-(1,2-Epoxy-1,2-dihydrophenyl)acetyl-CoA <=> 2-Oxepin-2(3H)-ylideneacetyl-CoA (R09837, EC 5.3.3.18). Catalysed by 2-(1,2-epoxy-1,2-dihydrophenyl)acetyl-CoA isomerase: DIR46_16830.
4) 2-Oxepin-2(3H)-ylideneacetyl-CoA <=> 3-Oxo-5,6-dehydrosuberyl-CoA semialdehyde. 2-Oxepin-2(3H)-ylideneacetyl-CoA + H2O <=> 3-Oxo-5,6-dehydrosuberyl-CoA semialdehyde (R09836, EC 3.3.2.12). Catalysed by oxepin-CoA hydrolase / 3-oxo-5,6-dehydrosuberyl-CoA semialdehyde dehydrogenase: DIR46_16860.
5) 3-Oxo-5,6-dehydrosuberyl-CoA semialdehyde <=> 3-Oxo-5,6-dehydrosuberyl-CoA. 3-Oxo-5,6-dehydrosuberyl-CoA semialdehyde + NADP+ + H2O <=> 3-Oxo-5,6-dehydrosuberyl-CoA + NADPH + H+ (R09820, EC 1.2.1.91). Catalysed by oxepin-CoA hydrolase / 3-oxo-5,6-dehydrosuberyl-CoA semialdehyde dehydrogenase: DIR46_16860.
6) 3-Oxo-5,6-dehydrosuberyl-CoA <=> 5-Carboxy-2-pentenoyl-CoA. 3-Oxo-5,6-dehydrosuberyl-CoA + CoA <=> 5-Carboxy-2-pentenoyl-CoA + Acetyl-CoA (R09839, EC 2.3.1.223). Catalysed by 2-(1,2-epoxy-1,2-dihydrophenyl)acetyl-CoA isomerase: DIR46_16830.
7) 5-Carboxy-2-pentenoyl-CoA <=> (3S)-3-Hydroxyadipyl-CoA. Reaction R06942. No gene is listed for this step.
8) (3S)-3-Hydroxyadipyl-CoA <=> 3-Oxoadipyl-CoA. (3S)-3-Hydroxyadipyl-CoA + NAD+ <=> 3-Oxoadipyl-CoA + NADH + H+ (R06941, EC 1.1.1.157). Catalysed by 3-hydroxybutyryl-CoA dehydrogenase: paaC (DIR46_16835).
9) 3-Oxoadipyl-CoA <=> Succinyl-CoA. Succinyl-CoA + Acetyl-CoA <=> CoA + 3-Oxoadipyl-CoA (R00829, EC 2.3.1.16). Catalysed by acetyl-CoA acyltransferase: DIR46_11320.

Reaction sequence 68:
1) L-Glutamine <=> Carbamoyl phosphate. 2 ATP + L-Glutamine + HCO3- + H2O <=> 2 ADP + Orthophosphate + L-Glutamate + Carbamoyl phosphate (R00575, EC 6.3.5.5). Catalysed by carbamoyl-phosphate synthase large subunit: carB (DIR46_03670); carbamoyl-phosphate synthase small subunit: DIR46_03675.
2) Carbamoyl phosphate <=> N-Carbamoyl-L-aspartate. Carbamoyl phosphate + L-Aspartate <=> Orthophosphate + N-Carbamoyl-L-aspartate (R01397, EC 2.1.3.2). Catalysed by aspartate carbamoyltransferase catalytic subunit: pyrB (DIR46_17260).
3) N-Carbamoyl-L-aspartate <=> (S)-Dihydroorotate. (S)-Dihydroorotate + H2O <=> N-Carbamoyl-L-aspartate (R01993, EC 3.5.2.3). Catalysed by dihydroorotase: DIR46_15265, DIR46_17265.
4) (S)-Dihydroorotate <=> Orotate. (S)-Dihydroorotate + Quinone <=> Orotate + Hydroquinone (R01868, EC 1.3.5.2). Catalysed by dihydroorotate dehydrogenase: DIR46_18950.
5) Orotate + 5-Phospho-alpha-D-ribose 1-diphosphate <=> Orotidine 5'-phosphate. Orotidine 5'-phosphate + Diphosphate <=> Orotate + 5-Phospho-alpha-D-ribose 1-diphosphate (R01870, EC 2.4.2.10). Catalysed by orotate phosphoribosyltransferase: DIR46_10045.
6) Orotidine 5'-phosphate <=> UMP. Orotidine 5'-phosphate <=> UMP + CO2 (R00965, EC 4.1.1.23). Catalysed by orotidine-5'-phosphate decarboxylase: pyrF (DIR46_06655).

Reaction sequence 69 (genes listed for only part of it):
1) Sulfur-carrier protein <=> Adenylyl-[sulfur-carrier protein]. Reaction R07459. No gene is listed for this step.
2) Adenylyl-[sulfur-carrier protein] <=> Thiocarboxy-[sulfur-carrier protein]. Reaction R07461. No gene is listed for this step.
3) New starting compound: L-Tyrosine <=> Iminoglycine. Reaction R10246. No gene is listed for this step.
4) 1-Deoxy-D-xylulose 5-phosphate + Iminoglycine + Thiocarboxy-[sulfur-carrier protein] <=> 2-[(2R,5Z)-2-Carboxy-4-methylthiazol-5(2H)-ylidene]ethyl phosphate. 1-Deoxy-D-xylulose 5-phosphate + Iminoglycine + Thiocarboxy-[sulfur-carrier protein] <=> 2-[(2R,5Z)-2-Carboxy-4-methylthiazol-5(2H)-ylidene]ethyl phosphate + Sulfur-carrier protein + 2 H2O (R10247, EC 2.8.1.10). Catalysed by thiazole synthase: DIR46_09650.
5) 2-[(2R,5Z)-2-Carboxy-4-methylthiazol-5(2H)-ylidene]ethyl phosphate <=> 2-(2-Carboxy-4-methylthiazol-5-yl)ethyl phosphate. Reaction R09977. No gene is listed for this step.
6) New starting compound: Aminoimidazole ribotide <=> 4-Amino-2-methyl-5-(phosphooxymethyl)pyrimidine. Aminoimidazole ribotide + S-Adenosyl-L-methionine <=> 4-Amino-2-methyl-5-(phosphooxymethyl)pyrimidine + 5'-Deoxyadenosine + L-Methionine + Formate + CO (R03472, EC 4.1.99.17). Catalysed by phosphomethylpyrimidine synthase: DIR46_09660.
7) 4-Amino-2-methyl-5-(phosphooxymethyl)pyrimidine <=> 4-Amino-5-hydroxymethyl-2-methylpyrimidine diphosphate. ATP + 4-Amino-2-methyl-5-(phosphooxymethyl)pyrimidine <=> ADP + 4-Amino-5-hydroxymethyl-2-methylpyrimidine diphosphate (R04509, EC 2.7.4.7). Catalysed by hydroxymethylpyrimidine/phosphomethylpyrimidine kinase: DIR46_09645, DIR46_17205.
8) 4-Amino-5-hydroxymethyl-2-methylpyrimidine diphosphate + 2-(2-Carboxy-4-methylthiazol-5-yl)ethyl phosphate <=> Thiamin monophosphate. 4-Amino-5-hydroxymethyl-2-methylpyrimidine diphosphate + 2-(2-Carboxy-4-methylthiazol-5-yl)ethyl phosphate <=> Thiamin monophosphate + Diphosphate + CO2 (R10712, EC 2.5.1.3). Catalysed by thiamine-phosphate pyrophosphorylase: DIR46_09640.
9) Thiamin monophosphate <=> Thiamin diphosphate. ATP + Thiamin monophosphate <=> ADP + Thiamin diphosphate (R00617, EC 2.7.4.16). Catalysed by thiamine-monophosphate kinase: thiL (DIR46_16350).

Reaction sequence 70 (genes listed for only part of it):
1) D-Erythrose 4-phosphate <=> 4-Phospho-D-erythronate. Reaction R01825. No gene is listed for this step.
2) 4-Phospho-D-erythronate <=> 2-Oxo-3-hydroxy-4-phosphobutanoate. Reaction R04210. No gene is listed for this step.
3) 2-Oxo-3-hydroxy-4-phosphobutanoate <=> O-Phospho-4-hydroxy-L-threonine. O-Phospho-4-hydroxy-L-threonine + 2-Oxoglutarate <=> 2-Oxo-3-hydroxy-4-phosphobutanoate + L-Glutamate (R05085, EC 2.6.1.52). Catalysed by phosphoserine aminotransferase: DIR46_06175.
4) O-Phospho-4-hydroxy-L-threonine <=> 2-Amino-3-oxo-4-phosphonooxybutyrate. O-Phospho-4-hydroxy-L-threonine + NAD+ <=> 2-Amino-3-oxo-4-phosphonooxybutyrate + NADH + H+ (R05681, EC 1.1.1.262). Catalysed by 4-hydroxythreonine-4-phosphate dehydrogenase: DIR46_15585.
5) 2-Amino-3-oxo-4-phosphonooxybutyrate <=> 3-Amino-2-oxopropyl phosphate. 2-Amino-3-oxo-4-phosphonooxybutyrate <=> 3-Amino-2-oxopropyl phosphate + CO2 (R07406, EC 1.1.1.262). Catalysed by 4-hydroxythreonine-4-phosphate dehydrogenase: DIR46_15585.
6) 3-Amino-2-oxopropyl phosphate <=> Pyridoxine phosphate. 3-Amino-2-oxopropyl phosphate + 1-Deoxy-D-xylulose 5-phosphate <=> Pyridoxine phosphate + Orthophosphate + 2 H2O (R05838, EC 2.6.99.2). Catalysed by pyridoxine 5-phosphate synthase: DIR46_22685.
7) Pyridoxine phosphate <=> Pyridoxal phosphate. Pyridoxine phosphate + Oxygen <=> Hydrogen peroxide + Pyridoxal phosphate (R00278, EC 1.4.3.5). Catalysed by pyridoxamine 5'-phosphate oxidase: pdxH (DIR46_16270).

Reaction sequence 71 (genes listed for only part of it):
1) L-Glutamate <=> N-Acetyl-L-glutamate. Acetyl-CoA + L-Glutamate <=> CoA + N-Acetyl-L-glutamate (R00259, EC 2.3.1.1). Catalysed by glutamate N-acetyltransferase / amino-acid N-acetyltransferase: argJ (DIR46_08870); amino-acid N-acetyltransferase: DIR46_19795.
2) N-Acetyl-L-glutamate <=> N-Acetyl-L-glutamate 5-phosphate. ATP + N-Acetyl-L-glutamate <=> ADP + N-Acetyl-L-glutamate 5-phosphate (R02649, EC 2.7.2.8). Catalysed by acetylglutamate kinase: argB (DIR46_13495).
3) N-Acetyl-L-glutamate 5-phosphate <=> N-Acetyl-L-glutamate 5-semialdehyde. N-Acetyl-L-glutamate 5-semialdehyde + Orthophosphate + NADP+ <=> N-Acetyl-L-glutamate 5-phosphate + NADPH + H+ (R03443, EC 1.2.1.38). Catalysed by N-acetyl-gamma-glutamyl-phosphate reductase: DIR46_09815.
4) N-Acetyl-L-glutamate 5-semialdehyde <=> N-Acetylornithine. Reaction R02283. No gene is listed for this step.
5) N-Acetylornithine <=> L-Ornithine. N-Acetylornithine + L-Glutamate <=> L-Ornithine + N-Acetyl-L-glutamate (R02282, EC 2.3.1.35). Catalysed by glutamate N-acetyltransferase / amino-acid N-acetyltransferase: argJ.

Reaction sequence 72 (genes listed for only part of it):
1) D-Glucose 1-phosphate <=> UDP-glucose. Reaction R00289 (galU), as in step 3 of reaction sequence 49.
2) UDP-glucose <=> UDP-glucuronate. Reaction R00286 (DIR46_13115), as in step 1 of reaction sequence 58.
3) UDP-glucuronate <=> beta-D-Glucuronoside. Reaction R01383. No gene is listed for this step.
4) beta-D-Glucuronoside <=> D-Glucuronate. H2O + beta-D-Glucuronoside <=> D-Glucuronate + Alcohol (R01478, EC 3.2.1.31). Catalysed by beta-glucuronidase: DIR46_17980.
5) D-Glucuronate <=> L-Gulonate. Reaction R01481. No gene is listed for this step.
6) L-Gulonate <=> L-Gulono-1,4-lactone. L-Gulono-1,4-lactone + H2O <=> L-Gulonate (R02933, EC 3.1.1.17). Catalysed by gluconolactonase: DIR46_23870.
7) L-Gulono-1,4-lactone => Ascorbate. Reaction R03184 then R00647 or R10053. No gene is listed for this step.

Reaction sequence 73 (genes listed for only part of it):
1) L-Aspartate <=> Iminoaspartate. L-Aspartate + Oxygen <=> Iminoaspartate + Hydrogen peroxide (R00481, EC 1.4.3.16). Catalysed by L-aspartate oxidase: DIR46_25960.
2) Iminoaspartate <=> Quinolinate. Quinolinate + 2 H2O + Orthophosphate <=> Iminoaspartate + Glycerone phosphate (R04292, EC 2.5.1.72). Catalysed by quinolinate synthase: DIR46_25930.
3) Quinolinate <=> Nicotinate D-ribonucleotide. Reaction R03348. No gene is listed for this step.
4) Nicotinate D-ribonucleotide <=> Deamino-NAD+. ATP + Nicotinate D-ribonucleotide <=> Diphosphate + Deamino-NAD+ (R03005, EC 2.7.7.18). Catalysed by nicotinate-nucleotide adenylyltransferase: DIR46_17935.
5) Deamino-NAD+ <=> NAD+. ATP + Deamino-NAD+ + L-Glutamine + H2O <=> AMP + Diphosphate + NAD+ + L-Glutamate (R00257, EC 6.3.5.1). Catalysed by NAD+ synthase (glutamine-hydrolysing): DIR46_04265.

Reaction sequence 74:
1) L-Valine <=> 3-Methyl-2-oxobutanoic acid. Reaction R01214 (DIR46_04695), as in step 5 of reaction sequence 5.

Name of this pathway: Metabolic pathways - Massilia oculi
KEGG pathway mtim01100
